M_acetivorans_iMB745 (ankueken/SCC): Riboflavin metabolism
Organism: Methanosarcina acetivorans C2A
3 reactions and 2 genes.
The model file names no subsystems; reactions are grouped by the subsystem or pathway that their identifiers have in BiGG, VMH, KEGG or MetaCyc, so a group may be only a fragment of its pathway.

reaction | equation | compartment | EC | gene rule | PMID
ACP1_FMN: ACP1(FMN) | fmn + h2o -> pi + ribflv | cytoplasm | 3.1.3.102, 3.1.3.2 | MA_RS13795 | -
DROPPRy: 2 5 diamino 6 ribosylamino 4 3H  pyrimidinone 5  phosphate reductase  nadph | 25dhpp + h + nadph -> 25dthpp + nadp | cytoplasm | - | MA_RS21355 | -
DRTPPD: 2 5 diamino 6 ribitylamino 4 3H  pyrimidinone 5  phosphate deaminase | 25dthpp + h2o + h -> 5aprbu + nh4 | cytoplasm | - | - | -

Genes: MA_RS13795, MA_RS21355